Cardiolipin Biosynthesis CL(18:2(9Z,12Z)/16:1(9Z)/14:0/22:5(7Z,10Z,13Z,16Z,19Z)) (SMP0217027)

Organism: Homo sapiens
Category: Metabolite Pathway / Metabolic

Summary:
Cardiolipin (CL) is an important component of the inner mitochondrial membrane where it constitutes about 20% of the total lipid composition. It is essential for the optimal function of numerous enzymes that are involved in mitochondrial energy metabolism (Wikipedia). Cardiolipin biosynthesis occurs mainly in the mitochondria, but there also exists an alternative synthesis route for CDP-diacylglycerol that takes place in the endoplasmic reticulum. This second route may supplement this pathway. All membrane-localized enzymes are coloured dark green in the image. First, dihydroxyacetone phosphate (or glycerone phosphate) from glycolysis is used by the cytosolic enzyme glycerol-3-phosphate dehydrogenase [NAD(+)] to synthesize sn-glycerol 3-phosphate. Second, the mitochondrial outer membrane enzyme glycerol-3-phosphate acyltransferase esterifies an acyl-group to the sn-1 position of sn-glycerol 3-phosphate to form 1-acyl-sn-glycerol 3-phosphate (lysophosphatidic acid or LPA). Third, the enzyme 1-acyl-sn-glycerol-3-phosphate acyltransferase converts LPA into phosphatidic acid (PA or 1,2-diacyl-sn-glycerol 3-phosphate) by esterifying an acyl-group to the sn-2 position of the glycerol backbone. PA is then transferred to the inner mitochondrial membrane to continue cardiolipin synthesis. Fourth, magnesium-dependent phosphatidate cytidylyltransferase catalyzes the conversion of PA into CDP-diacylglycerol. Fifth, CDP-diacylglycerol--glycerol-3-phosphate 3-phosphatidyltransferase synthesizes phosphatidylglycerophosphate (PGP). Sixth, phosphatidylglycerophosphatase and protein-tyrosine phosphatase dephosphorylates PGP to form phosphatidylglycerol (PG). Last, cardiolipin synthase catalyzes the synthesis of cardiolipin by transferring a phosphatidyl group from a second CDP-diacylglycerol to PG. It requires a divalent metal cation cofactor.

References:
PMID 16678169, PMID 21173190, PMID 22409430, PMID 16460752, PMID 24549054, PMID 7772607, PMID 14702039, PMID 17974005